One subsystem of BiGGr 562_50519, a genome-scale metabolic model of Escherichia coli (genome 562.50519): 268 reactions and 8 genes (part 1 of 2).
The model file names no subsystems; reactions are grouped by the subsystem or pathway that their identifiers have in BiGG, VMH, KEGG or MetaCyc, so a group may be only a fragment of its pathway.

1. meso-2,6-Diaminoheptanedioate transport via diffusion (extracellular to periplasm)
   meso-2,6-diaminopimelic acid dizwitterion [extracellular space] ⇌ meso-2,6-diaminopimelic acid dizwitterion [periplasm]
   Genes: KHEOGINC_00090 or KHEOGINC_04487 or KHEOGINC_03855 or KHEOGINC_02881

2. 3-hydroxycinnamic acid transport via diffusion (extracellular to periplasm)
   trans-3-coumarate [extracellular space] ⇌ trans-3-coumarate [periplasm]
   Genes: KHEOGINC_00090 or KHEOGINC_04487 or KHEOGINC_03855 or KHEOGINC_02881

3. 3-(3-hydroxyphenyl)propionate transport via diffusion (extracellular to periplasm)
   3-(3-hydroxyphenyl)propanoate [extracellular space] ⇌ 3-(3-hydroxyphenyl)propanoate [periplasm]
   Genes: KHEOGINC_04487 or KHEOGINC_03855 or KHEOGINC_02881 or KHEOGINC_00090

4. Acetate transport via diffusion (extracellular to periplasm)
   acetate [extracellular space] ⇌ acetate [periplasm]
   Genes: KHEOGINC_00090 or KHEOGINC_04487 or KHEOGINC_03855 or KHEOGINC_02881

5. acetaldehyde transport via diffusion (extracellular to periplasm)
   acetaldehyde [extracellular space] ⇌ acetaldehyde [periplasm]
   Genes: KHEOGINC_00090 or KHEOGINC_04487 or KHEOGINC_03855 or KHEOGINC_02881

6. N-acetyl-D-mannosamine transport via diffusion (extracellular to periplasm)
   N-acetyl-D-mannosamine [extracellular space] ⇌ N-acetyl-D-mannosamine [periplasm]
   Genes: KHEOGINC_02881 or KHEOGINC_00090 or KHEOGINC_04487 or KHEOGINC_03855

7. L-glutamate transport via diffusion (extracellular to periplasm)
   L-glutamate(1-) [extracellular space] ⇌ L-glutamate(1-) [periplasm]
   Genes: KHEOGINC_00090 or KHEOGINC_04487 or KHEOGINC_03855 or KHEOGINC_02881

8. Glycine transport via diffusion (extracellular to periplasm)
   glycine [extracellular space] ⇌ glycine [periplasm]
   Genes: KHEOGINC_00090 or KHEOGINC_04487 or KHEOGINC_03855 or KHEOGINC_02881

9. Glyceraldehyde transport via diffusion (extracellular to periplasm)
   D-glyceraldehyde [extracellular space] ⇌ D-glyceraldehyde [periplasm]
   Genes: KHEOGINC_00090 or KHEOGINC_04487 or KHEOGINC_03855 or KHEOGINC_02881

10. Glycine betaine transport via diffusion (extracellular to periplasm)
   glycine betaine [extracellular space] ⇌ glycine betaine [periplasm]
   Genes: KHEOGINC_00090 or KHEOGINC_04487 or KHEOGINC_03855 or KHEOGINC_02881

11. glycerol transport via diffusion (extracellular to periplasm)
   glycerol [extracellular space] ⇌ glycerol [periplasm]
   Genes: KHEOGINC_00090 or KHEOGINC_04487 or KHEOGINC_03855 or KHEOGINC_02881

12. Glycerol-3-phosphate transport via diffusion (extracellular to periplasm)
   sn-glycerol 3-phosphate(2-) [extracellular space] ⇌ sn-glycerol 3-phosphate(2-) [periplasm]
   Genes: KHEOGINC_00090 or KHEOGINC_04487 or KHEOGINC_03855 or KHEOGINC_02881

13. glycolate transport via diffusion (extracellular to periplasm)
   glycolate [extracellular space] ⇌ glycolate [periplasm]
   Genes: KHEOGINC_00090 or KHEOGINC_04487 or KHEOGINC_03855 or KHEOGINC_02881

14. GTP transport via diffusion (extracellular to periplasm)
   GTP(4-) [extracellular space] ⇌ GTP(4-) [periplasm]
   Genes: KHEOGINC_03855 or KHEOGINC_02881 or KHEOGINC_00090 or KHEOGINC_04487

15. proton transport via diffusion (extracellular to periplasm)
   hydron [extracellular space] ⇌ hydron [periplasm]
   Genes: KHEOGINC_00090 or KHEOGINC_04487 or KHEOGINC_03855 or KHEOGINC_02881

16. hydrogen transport via diffusion (extracellular to periplasm)
   dihydrogen [extracellular space] ⇌ dihydrogen [periplasm]
   Genes: KHEOGINC_00090 or KHEOGINC_04487 or KHEOGINC_03855 or KHEOGINC_02881

17. H2O transport via diffusion (extracellular to periplasm)
   H2O [extracellular space] ⇌ H2O [periplasm]
   Genes: KHEOGINC_03883 or KHEOGINC_04410 or KHEOGINC_02881 or KHEOGINC_00090 or KHEOGINC_03855 or KHEOGINC_04487

18. 1,5-Diaminopentane transport via diffusion (extracellular to periplasm)
   cadaverine(2+) [extracellular space] ⇌ cadaverine(2+) [periplasm]
   Genes: KHEOGINC_00090 or KHEOGINC_04487 or KHEOGINC_03855 or KHEOGINC_02881

19. (S)-Propane-1,2-diol transport via diffusion (extracellular to periplasm)
   (S)-propane-1,2-diol [extracellular space] ⇌ (S)-propane-1,2-diol [periplasm]
   Genes: KHEOGINC_00090 or KHEOGINC_04487 or KHEOGINC_03855 or KHEOGINC_02881

20. 2-dehydro-3-deoxy-D-gluconate transport via diffusion (extracellular to periplasm)
   2-dehydro-3-deoxy-D-gluconate [extracellular space] ⇌ 2-dehydro-3-deoxy-D-gluconate [periplasm]
   Genes: KHEOGINC_00090 or KHEOGINC_04487 or KHEOGINC_03855 or KHEOGINC_02881

21. D-galacturonate transport via diffusion (extracellular to periplasm)
   aldehydo-D-galacturonate [extracellular space] ⇌ aldehydo-D-galacturonate [periplasm]
   Genes: KHEOGINC_00090 or KHEOGINC_04487 or KHEOGINC_03855 or KHEOGINC_02881

22. D-galactose transport via diffusion (extracellular to periplasm)
   alpha-D-galactose [extracellular space] ⇌ alpha-D-galactose [periplasm]
   Genes: KHEOGINC_00090 or KHEOGINC_04487 or KHEOGINC_03855 or KHEOGINC_02881

23. D-galactarte transport via diffusion (extracellular to periplasm)
   galactarate(2-) [extracellular space] ⇌ galactarate(2-) [periplasm]
   Genes: KHEOGINC_00090 or KHEOGINC_04487 or KHEOGINC_03855 or KHEOGINC_02881

24. D-galactonate transport via diffusion (extracellular to periplasm)
   D-galactonate [extracellular space] ⇌ D-galactonate [periplasm]
   Genes: KHEOGINC_00090 or KHEOGINC_04487 or KHEOGINC_03855 or KHEOGINC_02881

25. Galactitol transport via diffusion (extracellular to periplasm)
   galactitol [extracellular space] ⇌ galactitol [periplasm]
   Genes: KHEOGINC_00090 or KHEOGINC_04487 or KHEOGINC_03855 or KHEOGINC_02881

26. D-glucosamine transport via diffusion (extracellular to periplasm)
   2-ammonio-2-deoxy-D-glucopyranose [extracellular space] ⇌ 2-ammonio-2-deoxy-D-glucopyranose [periplasm]
   Genes: KHEOGINC_00090 or KHEOGINC_04487 or KHEOGINC_03855 or KHEOGINC_02881

27. gamma-butyrobetaine transport via diffusion (extracellular to periplasm)
   4-(trimethylammonio)butanoate [extracellular space] ⇌ 4-(trimethylammonio)butanoate [periplasm]
   Genes: KHEOGINC_00090 or KHEOGINC_04487 or KHEOGINC_03855 or KHEOGINC_02881

28. Indole transport via diffusion (extracellular to periplasm)
   3H-indole [extracellular space] ⇌ 3H-indole [periplasm]
   Genes: KHEOGINC_00090 or KHEOGINC_04487 or KHEOGINC_03855 or KHEOGINC_02881

29. L-lactate transport via diffusion (extracellular to periplasm)
   (S)-lactate [extracellular space] ⇌ (S)-lactate [periplasm]
   Genes: KHEOGINC_04487 or KHEOGINC_03855 or KHEOGINC_02881 or KHEOGINC_00090

30. L-histidine transport via diffusion (extracellular to periplasm)
   L-histidine zwitterion [extracellular space] ⇌ L-histidine zwitterion [periplasm]
   Genes: KHEOGINC_00090 or KHEOGINC_04487 or KHEOGINC_03855 or KHEOGINC_02881

31. Hexanoate transport via diffusion (extracellular to periplasm)
   hexanoate [extracellular space] ⇌ hexanoate [periplasm]
   Genes: KHEOGINC_00090 or KHEOGINC_04487 or KHEOGINC_03855 or KHEOGINC_02881

32. Hypoxanthine transport via diffusion (extracellular to periplasm)
   hypoxanthine [extracellular space] ⇌ hypoxanthine [periplasm]
   Genes: KHEOGINC_02881 or KHEOGINC_00090 or KHEOGINC_04487 or KHEOGINC_03855

33. L-idonate transport via diffusion (extracellular to periplasm)
   L-idonate [extracellular space] ⇌ L-idonate [periplasm]
   Genes: KHEOGINC_00090 or KHEOGINC_04487 or KHEOGINC_03855 or KHEOGINC_02881

34. L-isoleucine transport via diffusion (extracellular to periplasm)
   L-isoleucine zwitterion [extracellular space] ⇌ L-isoleucine zwitterion [periplasm]
   Genes: KHEOGINC_00090 or KHEOGINC_04487 or KHEOGINC_03855 or KHEOGINC_02881

35. inositol transport via diffusion (extracellular to periplasm)
   myo-inositol [extracellular space] ⇌ myo-inositol [periplasm]
   Genes: KHEOGINC_00090 or KHEOGINC_04487 or KHEOGINC_03855 or KHEOGINC_02881

36. potassium transport via diffusion (extracellular to periplasm)
   potassium(1+) [extracellular space] ⇌ potassium(1+) [periplasm]
   Genes: KHEOGINC_00090 or KHEOGINC_04487 or KHEOGINC_03855 or KHEOGINC_02881

37. D-glucarate transport via diffusion (extracellular to periplasm)
   D-glucarate(2-) [extracellular space] ⇌ D-glucarate(2-) [periplasm]
   Genes: KHEOGINC_00090 or KHEOGINC_04487 or KHEOGINC_03855 or KHEOGINC_02881

38. D-gluconate transport via diffusion (extracellular to periplasm)
   D-gluconate [extracellular space] ⇌ D-gluconate [periplasm]
   Genes: KHEOGINC_00090 or KHEOGINC_04487 or KHEOGINC_03855 or KHEOGINC_02881

39. D-glucuronat transport via diffusion (extracellular to periplasm)
   D-glucopyranuronate [extracellular space] ⇌ D-glucopyranuronate [periplasm]
   Genes: KHEOGINC_00090 or KHEOGINC_04487 or KHEOGINC_03855 or KHEOGINC_02881

40. L-glutamine transport via diffusion (extracellular to periplasm)
   L-glutamine [extracellular space] ⇌ L-glutamine [periplasm]
   Genes: KHEOGINC_04487 or KHEOGINC_03855 or KHEOGINC_02881 or KHEOGINC_00090

41. oxygen transport via diffusion (extracellular to periplasm)
   dioxygen [extracellular space] ⇌ dioxygen [periplasm]
   Genes: KHEOGINC_00090 or KHEOGINC_04487 or KHEOGINC_03855 or KHEOGINC_02881

42. Octanoate transport via diffusion (extracellular to periplasm)
   octanoate [extracellular space] ⇌ octanoate [periplasm]
   Genes: KHEOGINC_00090 or KHEOGINC_04487 or KHEOGINC_03855 or KHEOGINC_02881

43. D-lactate transport via diffusion (extracellular to periplasm)
   (R)-lactate [extracellular space] ⇌ (R)-lactate [periplasm]
   Genes: KHEOGINC_00090 or KHEOGINC_04487 or KHEOGINC_03855 or KHEOGINC_02881

44. ornithine transport via diffusion (extracellular to periplasm)
   L-ornithinium(1+) [extracellular space] ⇌ L-ornithinium(1+) [periplasm]
   Genes: KHEOGINC_00090 or KHEOGINC_04487 or KHEOGINC_03855 or KHEOGINC_02881

45. fructoselysine transporter via diffusion (extracellular)
   fructosyllysine(1+) [extracellular space] ⇌ fructosyllysine(1+) [periplasm]
   Genes: KHEOGINC_00090 or KHEOGINC_04487 or KHEOGINC_03855 or KHEOGINC_02881

46. glucose transport via diffusion (extracellular to periplasm)
   D-glucopyranose [extracellular space] → D-glucopyranose [periplasm]
   Genes: KHEOGINC_00778

47. L-aspartate transport via diffusion (extracellular to periplasm)
   L-aspartate(1-) [extracellular space] ⇌ L-aspartate(1-) [periplasm]
   Genes: KHEOGINC_00090 or KHEOGINC_04487 or KHEOGINC_03855 or KHEOGINC_02881

48. L-phenylalanine transport via diffusion (extracellular to periplasm)
   L-phenylalanine zwitterion [extracellular space] ⇌ L-phenylalanine zwitterion [periplasm]
   Genes: KHEOGINC_00090 or KHEOGINC_04487 or KHEOGINC_03855 or KHEOGINC_02881

49. phosphate transport via diffusion (extracellular to periplasm)
   phosphate [extracellular space] ⇌ phosphate [periplasm]
   Genes: KHEOGINC_00090 or KHEOGINC_04487 or KHEOGINC_03855 or KHEOGINC_02881

50. L-rhamnose transport via diffusion (extracellular to periplasm)
   L-rhamnopyranose [extracellular space] ⇌ L-rhamnopyranose [periplasm]
   Genes: KHEOGINC_00090 or KHEOGINC_02881 or KHEOGINC_04487 or KHEOGINC_03855

51. Lactose transport via diffusion (extracellular to periplasm)
   lactose [extracellular space] ⇌ lactose [periplasm]
   Genes: KHEOGINC_00090 or KHEOGINC_04487 or KHEOGINC_03855 or KHEOGINC_02881

52. L-leucine transport via diffusion (extracellular to periplasm)
   L-leucine zwitterion [extracellular space] ⇌ L-leucine zwitterion [periplasm]
   Genes: KHEOGINC_00090 or KHEOGINC_04487 or KHEOGINC_03855 or KHEOGINC_02881

53. L-lysine transport via diffusion (extracellular to periplasm)
   L-lysinium(1+) [extracellular space] ⇌ L-lysinium(1+) [periplasm]
   Genes: KHEOGINC_00090 or KHEOGINC_04487 or KHEOGINC_03855 or KHEOGINC_02881

54. L-Lyxose transport via diffusion (extracellular to periplasm)
   L-lyxopyranose [extracellular space] ⇌ L-lyxopyranose [periplasm]
   Genes: KHEOGINC_00090 or KHEOGINC_04487 or KHEOGINC_03855 or KHEOGINC_02881

55. D-mannose transport via diffusion (extracellular to periplasm)
   D-mannopyranose [extracellular space] ⇌ D-mannopyranose [periplasm]
   Genes: KHEOGINC_00090 or KHEOGINC_04487 or KHEOGINC_03855 or KHEOGINC_02881

56. Mannose 6-phosphate transport via diffusion (extracellular to periplasm)
   alpha-D-mannose 6-phosphate(2-) [extracellular space] ⇌ alpha-D-mannose 6-phosphate(2-) [periplasm]
   Genes: KHEOGINC_02881 or KHEOGINC_00090 or KHEOGINC_04487 or KHEOGINC_03855

57. melibiose transport via diffusion (extracellular to periplasm)
   melibiose [extracellular space] ⇌ melibiose [periplasm]
   Genes: KHEOGINC_00090 or KHEOGINC_04487 or KHEOGINC_03855 or KHEOGINC_02881

58. Dimethyl sulfoxide transport via diffusion (extracellular to periplasm)
   dimethyl sulfoxide [extracellular space] ⇌ dimethyl sulfoxide [periplasm]
   Genes: KHEOGINC_00090 or KHEOGINC_04487 or KHEOGINC_03855 or KHEOGINC_02881

59. D-fructose transport via diffusion (extracellular to periplasm)
   beta-D-fructofuranose [extracellular space] ⇌ beta-D-fructofuranose [periplasm]
   Genes: KHEOGINC_00090 or KHEOGINC_04487 or KHEOGINC_03855 or KHEOGINC_02881

60. L-fucose transport via diffusion (extracellular to periplasm)
   alpha-L-fucose [extracellular space] ⇌ alpha-L-fucose [periplasm]
   Genes: KHEOGINC_00090 or KHEOGINC_04487 or KHEOGINC_03855 or KHEOGINC_02881

61. Fumarate transport via diffusion (extracellular to periplasm)
   fumarate(2-) [extracellular space] ⇌ fumarate(2-) [periplasm]
   Genes: KHEOGINC_00090 or KHEOGINC_04487 or KHEOGINC_03855 or KHEOGINC_02881

62. iron (II) transport via diffusion (extracellular to periplasm)
   iron(2+) [extracellular space] ⇌ iron(2+) [periplasm]
   Genes: KHEOGINC_03855 or KHEOGINC_02881 or KHEOGINC_00090 or KHEOGINC_04487

63. NMN transport via diffusion (extracellular to periplasm)
   NMN(-) [extracellular space] ⇌ NMN(-) [periplasm]
   Genes: KHEOGINC_00090 or KHEOGINC_04487 or KHEOGINC_03855 or KHEOGINC_02881

64. nitrite transport via diffusion (extracellular to periplasm)
   nitrite [extracellular space] ⇌ nitrite [periplasm]
   Genes: KHEOGINC_00090 or KHEOGINC_04487 or KHEOGINC_03855 or KHEOGINC_02881

65. 23cAMP transport via diffusion (extracellular to periplasm)
   2',3'-cyclic AMP(1-) [extracellular space] ⇌ 2',3'-cyclic AMP(1-) [periplasm]
   Genes: KHEOGINC_00090 or KHEOGINC_04487 or KHEOGINC_03855 or KHEOGINC_02881

66. 23cCMP transport via diffusion (extracellular to periplasm)
   2',3'-cyclic CMP(1-) [extracellular space] ⇌ 2',3'-cyclic CMP(1-) [periplasm]
   Genes: KHEOGINC_00090 or KHEOGINC_04487 or KHEOGINC_03855 or KHEOGINC_02881

67. 23cUMP transport via diffusion (extracellular to periplasm)
   2',3'-cyclic UMP(1-) [extracellular space] ⇌ 2',3'-cyclic UMP(1-) [periplasm]
   Genes: KHEOGINC_00090 or KHEOGINC_04487 or KHEOGINC_03855 or KHEOGINC_02881

68. 23cGMP transport via diffusion (extracellular to periplasm)
   2',3'-cyclic GMP(1-) [extracellular space] ⇌ 2',3'-cyclic GMP(1-) [periplasm]
   Genes: KHEOGINC_00090 or KHEOGINC_04487 or KHEOGINC_03855 or KHEOGINC_02881

69. 3AMP transport via diffusion (extracellular to periplasm)
   3'-AMP(2-) [extracellular space] ⇌ 3'-AMP(2-) [periplasm]
   Genes: KHEOGINC_00090 or KHEOGINC_04487 or KHEOGINC_03855 or KHEOGINC_02881

70. 3CMP transport via diffusion (extracellular to periplasm)
   3'-CMP(2-) [extracellular space] ⇌ 3'-CMP(2-) [periplasm]
   Genes: KHEOGINC_00090 or KHEOGINC_04487 or KHEOGINC_03855 or KHEOGINC_02881

71. GDP transport via diffusion (extracellular to periplasm)
   GDP(3-) [extracellular space] ⇌ GDP(3-) [periplasm]
   Genes: KHEOGINC_04487 or KHEOGINC_03855 or KHEOGINC_02881 or KHEOGINC_00090

72. Trimethylamine transport via diffusion (extracellular to periplasm)
   trimethylammonium [extracellular space] ⇌ trimethylammonium [periplasm]
   Genes: KHEOGINC_00090 or KHEOGINC_04487 or KHEOGINC_03855 or KHEOGINC_02881

73. Trimethylamine N-oxide transport via diffusion (extracellular to periplasm)
   trimethylamine N-oxide [extracellular space] ⇌ trimethylamine N-oxide [periplasm]
   Genes: KHEOGINC_00090 or KHEOGINC_04487 or KHEOGINC_03855 or KHEOGINC_02881

74. trehalose transport via diffusion (extracellular to periplasm)
   alpha,alpha-trehalose [extracellular space] ⇌ alpha,alpha-trehalose [periplasm]
   Genes: KHEOGINC_00090 or KHEOGINC_04487 or KHEOGINC_03855 or KHEOGINC_02881

75. L-tryptophan transport via diffusion (extracellular to periplasm)
   L-tryptophan zwitterion [extracellular space] ⇌ L-tryptophan zwitterion [periplasm]
   Genes: KHEOGINC_00090 or KHEOGINC_04487 or KHEOGINC_03855 or KHEOGINC_02881

76. Pantothenate transport via diffusion (extracellular to periplasm)
   (R)-pantothenate [extracellular space] ⇌ (R)-pantothenate [periplasm]
   Genes: KHEOGINC_00090 or KHEOGINC_04487 or KHEOGINC_03855 or KHEOGINC_02881

77. L-tyrosine transport via diffusion (extracellular to periplasm)
   L-tyrosine [extracellular space] ⇌ L-tyrosine [periplasm]
   Genes: KHEOGINC_00090 or KHEOGINC_04487 or KHEOGINC_03855 or KHEOGINC_02881

78. uracil transport via diffusion (extracellular to periplasm)
   uracil [extracellular space] ⇌ uracil [periplasm]
   Genes: KHEOGINC_00090 or KHEOGINC_04487 or KHEOGINC_03855 or KHEOGINC_02881

79. Urea transport via diffusion (extracellular to periplasm)
   carbamimidic acid [extracellular space] ⇌ carbamimidic acid [periplasm]
   Genes: KHEOGINC_00090 or KHEOGINC_04487 or KHEOGINC_03855 or KHEOGINC_02881

80. ethanesulfonate transport via diffusion (extracellular to periplasm)
   ethanesulfonate [extracellular space] ⇌ ethanesulfonate [periplasm]
   Genes: KHEOGINC_00090 or KHEOGINC_04487 or KHEOGINC_03855 or KHEOGINC_02881

81. butanesulfonate transport via diffusion (extracellular to periplasm)
   butane-1-sulfonate [extracellular space] ⇌ butane-1-sulfonate [periplasm]
   Genes: KHEOGINC_00090 or KHEOGINC_04487 or KHEOGINC_03855 or KHEOGINC_02881

82. lipoate transport via diffusion (extracellular to periplasm)
   (R)-lipoic acid [extracellular space] ⇌ (R)-lipoic acid [periplasm]
   Genes: KHEOGINC_03855 or KHEOGINC_02881 or KHEOGINC_04487 or KHEOGINC_00090

83. L-valine transport via diffusion (extracellular to periplasm)
   L-valine zwitterion [extracellular space] ⇌ L-valine zwitterion [periplasm]
   Genes: KHEOGINC_00090 or KHEOGINC_04487 or KHEOGINC_03855 or KHEOGINC_02881

84. xanthine transport via diffusion (extracellular to periplasm)
   7H-xanthine [extracellular space] ⇌ 7H-xanthine [periplasm]
   Genes: KHEOGINC_00090 or KHEOGINC_04487 or KHEOGINC_03855 or KHEOGINC_02881

85. D-xylose transport via diffusion (extracellular to periplasm)
   D-xylopyranose [extracellular space] ⇌ D-xylopyranose [periplasm]
   Genes: KHEOGINC_00090 or KHEOGINC_04487 or KHEOGINC_03855 or KHEOGINC_02881

86. 3-phenylpropionate transport via diffusion (extracellular to periplasm)
   3-phenylpropionate [extracellular space] ⇌ 3-phenylpropionate [periplasm]
   Genes: KHEOGINC_00090 or KHEOGINC_04487 or KHEOGINC_03855 or KHEOGINC_02881

87. 4-aminobutyrate transport via diffusion (extracellular to periplasm)
   gamma-aminobutyric acid [extracellular space] ⇌ gamma-aminobutyric acid [periplasm]
   Genes: KHEOGINC_00090 or KHEOGINC_04487 or KHEOGINC_03855 or KHEOGINC_02881

88. Phosphonate transport via diffusion (extracellular to periplasm)
   hydrogenphosphite [extracellular space] ⇌ hydrogenphosphite [periplasm]
   Genes: KHEOGINC_00090 or KHEOGINC_04487 or KHEOGINC_03855 or KHEOGINC_02881

89. beta D-galactose transport via diffusion (extracellular to periplasm)
   beta-D-galactose [extracellular space] ⇌ beta-D-galactose [periplasm]
   Genes: KHEOGINC_02881 or KHEOGINC_00090 or KHEOGINC_04487 or KHEOGINC_03855

90. putrescine transport via diffusion (extracellular to periplasm)
   1,4-butanediammonium [extracellular space] ⇌ 1,4-butanediammonium [periplasm]
   Genes: KHEOGINC_00090 or KHEOGINC_04487 or KHEOGINC_03855 or KHEOGINC_02881

91. pyruvate transport via diffusion (extracellular to periplasm)
   pyruvate [extracellular space] ⇌ pyruvate [periplasm]
   Genes: KHEOGINC_00090 or KHEOGINC_04487 or KHEOGINC_03855 or KHEOGINC_02881

92. sulfoaceate transport via diffusion (extracellular to periplasm)
   sulfonatoacetate [extracellular space] ⇌ sulfonatoacetate [periplasm]
   Genes: KHEOGINC_03855 or KHEOGINC_02881 or KHEOGINC_00090 or KHEOGINC_04487

93. D-serine transport via diffusion (extracellular to periplasm)
   D-serine [extracellular space] ⇌ D-serine [periplasm]
   Genes: KHEOGINC_00090 or KHEOGINC_04487 or KHEOGINC_03855 or KHEOGINC_02881

94. L-serine transport via diffusion (extracellular to periplasm)
   L-serine [extracellular space] ⇌ L-serine [periplasm]
   Genes: KHEOGINC_00090 or KHEOGINC_04487 or KHEOGINC_03855 or KHEOGINC_02881

95. nitric oxide transport via diffusion (extracellular to periplasm)
   nitric oxide [extracellular space] ⇌ nitric oxide [periplasm]
   Genes: KHEOGINC_00090 or KHEOGINC_04487 or KHEOGINC_03855 or KHEOGINC_02881

96. nitrious oxide transport via diffusion (extracellular to periplasm)
   dinitrogen oxide [extracellular space] ⇌ dinitrogen oxide [periplasm]
   Genes: KHEOGINC_00090 or KHEOGINC_04487 or KHEOGINC_03855 or KHEOGINC_02881

97. phenethylamine transport via diffusion (extracellular to periplasm)
   2-phenylethanaminium [extracellular space] ⇌ 2-phenylethanaminium [periplasm]
   Genes: KHEOGINC_00090 or KHEOGINC_04487 or KHEOGINC_03855 or KHEOGINC_02881

98. phenethylacetaldehyde transport via diffusion (extracellular to periplasm)
   phenylacetaldehyde [extracellular space] ⇌ phenylacetaldehyde [periplasm]
   Genes: KHEOGINC_00090 or KHEOGINC_04487 or KHEOGINC_03855 or KHEOGINC_02881

99. N-acetyl-D-galactosamine 1-phosphate transport via diffusion (extracellular to periplasm)
   N-acetyl-alpha-D-galactosamine 1-phosphate(2-) [extracellular space] ⇌ N-acetyl-alpha-D-galactosamine 1-phosphate(2-) [periplasm]
   Genes: KHEOGINC_00090 or KHEOGINC_04487 or KHEOGINC_03855 or KHEOGINC_02881

100. N-acetyl-D-galactosamine transport via diffusion (extracellular to periplasm)
   N-acetyl-alpha-D-galactosamine [extracellular space] ⇌ N-acetyl-alpha-D-galactosamine [periplasm]
   Genes: KHEOGINC_00090 or KHEOGINC_04487 or KHEOGINC_03855 or KHEOGINC_02881

101. D-glucuronate 1-phosphate transport via diffusion (extracellular to periplasm)
   1-phosphonato-alpha-D-glucuronate(3-) [extracellular space] ⇌ 1-phosphonato-alpha-D-glucuronate(3-) [periplasm]
   Genes: KHEOGINC_00090 or KHEOGINC_04487 or KHEOGINC_03855 or KHEOGINC_02881

102. UDP-D-glucuronate transport via diffusion (extracellular to periplasm)
   UDP-alpha-D-glucuronate(3-) [extracellular space] ⇌ UDP-alpha-D-glucuronate(3-) [periplasm]
   Genes: KHEOGINC_00090 or KHEOGINC_04487 or KHEOGINC_03855 or KHEOGINC_02881

103. isethionate transport via diffusion (extracellular to periplasm)
   isethionate [extracellular space] ⇌ isethionate [periplasm]
   Genes: KHEOGINC_00090 or KHEOGINC_04487 or KHEOGINC_03855 or KHEOGINC_02881

104. UDPglucose transport via diffusion (extracellular to periplasm)
   UDP-alpha-D-glucose(2-) [extracellular space] ⇌ UDP-alpha-D-glucose(2-) [periplasm]
   Genes: KHEOGINC_00090 or KHEOGINC_04487 or KHEOGINC_03855 or KHEOGINC_02881

105. UDPgalactose transport via diffusion (extracellular to periplasm)
   UDP-alpha-D-galactose(2-) [extracellular space] ⇌ UDP-alpha-D-galactose(2-) [periplasm]
   Genes: KHEOGINC_04487 or KHEOGINC_03855 or KHEOGINC_02881 or KHEOGINC_00090

106. N-acetyl-D-glucosamine 1-phosphate transport via diffusion (extracellular to periplasm)
   N-acetyl-alpha-D-glucosamine 1-phosphate(2-) [extracellular space] ⇌ N-acetyl-alpha-D-glucosamine 1-phosphate(2-) [periplasm]
   Genes: KHEOGINC_00090 or KHEOGINC_04487 or KHEOGINC_03855 or KHEOGINC_02881

107. UDP-N-acetyl-D-glucosamine transport via diffusion (extracellular to periplasm)
   UDP-N-acetyl-alpha-D-glucosamine(2-) [extracellular space] ⇌ UDP-N-acetyl-alpha-D-glucosamine(2-) [periplasm]
   Genes: KHEOGINC_00090 or KHEOGINC_04487 or KHEOGINC_03855 or KHEOGINC_02881

108. UDP-N-acetyl-D-galactosamine transport via diffusion (extracellular to periplasm)
   UDP-N-acetyl-alpha-D-galactosamine(2-) [extracellular space] ⇌ UDP-N-acetyl-alpha-D-galactosamine(2-) [periplasm]
   Genes: KHEOGINC_00090 or KHEOGINC_04487 or KHEOGINC_03855 or KHEOGINC_02881

109. Cyanide transport via diffusion (extracellular to periplasm)
   hydrogen cyanide [extracellular space] ⇌ hydrogen cyanide [periplasm]
   Genes: KHEOGINC_00090 or KHEOGINC_04487 or KHEOGINC_03855 or KHEOGINC_02881

110. sulfite transport via diffusion (extracellular to periplasm)
   sulfite [extracellular space] ⇌ sulfite [periplasm]
   Genes: KHEOGINC_00090 or KHEOGINC_04487 or KHEOGINC_03855 or KHEOGINC_02881

111. Thiocyanate transport via diffusion (extracellular to periplasm)
   thiocyanate [extracellular space] ⇌ thiocyanate [periplasm]
   Genes: KHEOGINC_00090 or KHEOGINC_04487 or KHEOGINC_03855 or KHEOGINC_02881

112. L-methionine S-oxide diffusion (extracellular)
   L-methionine (S)-S-oxide [extracellular space] ⇌ L-methionine (S)-S-oxide [periplasm]
   Genes: KHEOGINC_00090 or KHEOGINC_04487 or KHEOGINC_03855 or KHEOGINC_02881

113. L-methionine R-oxide diffusion (extracellular)
   L-methionine (R)-S-oxide [extracellular space] ⇌ L-methionine (R)-S-oxide [periplasm]
   Genes: KHEOGINC_00090 or KHEOGINC_04487 or KHEOGINC_03855 or KHEOGINC_02881

114. 3UMP transport via diffusion (extracellular to periplasm)
   3'-UMP(2-) [extracellular space] ⇌ 3'-UMP(2-) [periplasm]
   Genes: KHEOGINC_00090 or KHEOGINC_04487 or KHEOGINC_03855 or KHEOGINC_02881

115. methanesulfonate transport via diffusion (extracellular to periplasm)
   methanesulfonate [extracellular space] ⇌ methanesulfonate [periplasm]
   Genes: KHEOGINC_00090 or KHEOGINC_04487 or KHEOGINC_03855 or KHEOGINC_02881

116. 3GMP transport via diffusion (extracellular to periplasm)
   guanosine 3'-monophosphate(2-) [extracellular space] ⇌ guanosine 3'-monophosphate(2-) [periplasm]
   Genes: KHEOGINC_00090 or KHEOGINC_04487 or KHEOGINC_03855 or KHEOGINC_02881

117. sulfate transport via diffusion (extracellular to periplasm)
   sulfate [extracellular space] ⇌ sulfate [periplasm]
   Genes: KHEOGINC_00090 or KHEOGINC_04487 or KHEOGINC_03855 or KHEOGINC_02881

118. dopamine transport via diffusion (extracellular to periplasm)
   dopaminium(1+) [extracellular space] ⇌ dopaminium(1+) [periplasm]
   Genes: KHEOGINC_00090 or KHEOGINC_04487 or KHEOGINC_03855 or KHEOGINC_02881

119. 4-hydroxyphenylacetaldehyde transport via diffusion (extracellular to periplasm)
   (4-hydroxyphenyl)acetaldehyde [extracellular space] ⇌ (4-hydroxyphenyl)acetaldehyde [periplasm]
   Genes: KHEOGINC_00090 or KHEOGINC_04487 or KHEOGINC_03855 or KHEOGINC_02881

120. spermidine transport via diffusion (extracellular to periplasm)
   spermidine(3+) [extracellular space] ⇌ spermidine(3+) [periplasm]
   Genes: KHEOGINC_02881 or KHEOGINC_00090 or KHEOGINC_04487 or KHEOGINC_03855

121. ethanolamine transport via diffusion (extracellular)
   ethanolaminium(1+) [extracellular space] ⇌ ethanolaminium(1+) [periplasm]
   Genes: KHEOGINC_00090 or KHEOGINC_04487 or KHEOGINC_03855 or KHEOGINC_02881

122. glycerophosphserine transport via diffusion (extracellular to periplasm)
   sn-glycero-3-phosphoserine(1-) [extracellular space] ⇌ sn-glycero-3-phosphoserine(1-) [periplasm]
   Genes: KHEOGINC_00090 or KHEOGINC_04487 or KHEOGINC_03855 or KHEOGINC_02881

123. succinate transport via diffusion (extracellular to periplasm)
   succinate(2-) [extracellular space] ⇌ succinate(2-) [periplasm]
   Genes: KHEOGINC_00090 or KHEOGINC_04487 or KHEOGINC_03855 or KHEOGINC_02881

124. sucrose transport transport via diffusion (extracellular to periplasm)
   sucrose [extracellular space] ⇌ sucrose [periplasm]
   Genes: KHEOGINC_00090 or KHEOGINC_04487 or KHEOGINC_03855 or KHEOGINC_02881

125. Glycerol-2-phosphate transport via diffusion (extracellular to periplasm)
   glycerol 2-phosphate(2-) [extracellular space] ⇌ glycerol 2-phosphate(2-) [periplasm]
   Genes: KHEOGINC_00090 or KHEOGINC_04487 or KHEOGINC_03855 or KHEOGINC_02881

126. phospho-L-serine transport via diffusion (extracellular to periplasm)
   O-phosphonato-L-serine(2-) [extracellular space] ⇌ O-phosphonato-L-serine(2-) [periplasm]
   Genes: KHEOGINC_00090 or KHEOGINC_04487 or KHEOGINC_03855 or KHEOGINC_02881

127. Tartrate transport via diffusion (extracellular to periplasm)
   L-tartrate(2-) [extracellular space] ⇌ L-tartrate(2-) [periplasm]
   Genes: KHEOGINC_00090 or KHEOGINC_04487 or KHEOGINC_03855 or KHEOGINC_02881

128. Ribose 5-phosphate transport via diffusion (extracellular to periplasm)
   D-ribofuranose 5-phosphate(2-) [extracellular space] ⇌ D-ribofuranose 5-phosphate(2-) [periplasm]
   Genes: KHEOGINC_00090 or KHEOGINC_04487 or KHEOGINC_03855 or KHEOGINC_02881

129. phospho-L-threonine transport via diffusion (extracellular to periplasm)
   O-phosphonato-L-threonine(2-) [extracellular space] ⇌ O-phosphonato-L-threonine(2-) [periplasm]
   Genes: KHEOGINC_00090 or KHEOGINC_04487 or KHEOGINC_03855 or KHEOGINC_02881

130. phopho-L-tyrosine transport via diffusion (extracellular to periplasm)
   O(4)-phosphonatotyrosine(2-) [extracellular space] ⇌ O(4)-phosphonatotyrosine(2-) [periplasm]
   Genes: KHEOGINC_00090 or KHEOGINC_04487 or KHEOGINC_03855 or KHEOGINC_02881

131. taurine transport via diffusion (extracellular to periplasm)
   taurine [extracellular space] ⇌ taurine [periplasm]
   Genes: KHEOGINC_00090 or KHEOGINC_04487 or KHEOGINC_03855 or KHEOGINC_02881

132. L-threonine transport via diffusion (extracellular to periplasm)
   L-threonine zwitterion [extracellular space] ⇌ L-threonine zwitterion [periplasm]
   Genes: KHEOGINC_00090 or KHEOGINC_04487 or KHEOGINC_03855 or KHEOGINC_02881

133. thymidine transport via diffusion (extracellular to periplasm)
   thymidine [extracellular space] ⇌ thymidine [periplasm]
   Genes: KHEOGINC_00090 or KHEOGINC_04487 or KHEOGINC_03855 or KHEOGINC_02881

134. citrate transport via diffusion (extracellular to periplasm)
   citrate(3-) [extracellular space] ⇌ citrate(3-) [periplasm]
   Genes: KHEOGINC_00090 or KHEOGINC_04487 or KHEOGINC_03855 or KHEOGINC_02881

Subsystem: Transport, Outer Membrane Porin